Starch and sucrose metabolism - Bartonella sp. JB15
KEGG pathway bart00500
Organism: Bartonella sp. JB15 (Prokaryotes > Bacteria > Alphaproteobacteria > Bartonella)
The steps and any description are KEGG's general ones. This genome's genes are matched to them by orthology.
Class: Metabolism > Carbohydrate metabolism

Reactions:
* D-Glucose 1-phosphate => UDP-glucose. UTP + D-Glucose 1-phosphate <=> Diphosphate + UDP-glucose (R00289, EC 2.7.7.9). Catalysed by UTP--glucose-1-phosphate uridylyltransferase: BJB15x_009560.
* D-Glucose 1-phosphate <=> D-Glucose 6-phosphate (R08639, EC 5.4.2.2). Catalysed by phosphoglucomutase: BJB15x_010070.
* D-Glucose 6-phosphate <=> D-Fructose 6-phosphate (R00771, EC 5.3.1.9). Catalysed by glucose-6-phosphate isomerase: BJB15x_001210.
